Methionine and cysteine metabolism in Staphylococcus aureus LVP2
Subsystem of AGORA2 Staphylococcus aureus LVP2, a genome-scale metabolic model of Staphylococcus aureus LVP2, version 2.01. It holds 19 reactions and 21 genes.

reaction | equation | compartment | EC | gene rule | PMID
Methyltransferase | 5 Methyltetrahydropteroyltri L glutamate + S-Adenosyl-L-homocysteine + H+ <-> S-Adenosyl-L-methionine + Tetrahydropteroyltri L glutamate | cytosol | 2.1.1.- | G349_RS0113895 | -
S-adenosylhomocysteine nucleosidase reversible | S-Adenosyl-L-homocysteine + H2O <-> Adenine + S-Ribosyl-L-homocysteine | cytosol | 3.2.2.9 | G349_RS0105470 and G349_RS0105470 | -
S-ribosylhomocysteine cleavage enzyme | S-Ribosyl-L-homocysteine -> 4,5-dihydroxy-2,3-pentanedione + L-homocysteine | cytosol | 4.4.1.21 | G349_RS0102520 | -
Cystathionine Beta-Synthase | L-homocysteine + L-serine -> L-cystathionine + H2O | cytosol | 4.2.1.22 | 1278072.4.1846_8.peg or 1278072.4.2674_5.peg | -
Cystathionine G-Lyase | L-cystathionine + H2O -> 2-Oxobutanoate + L-cysteine + Ammonium | cytosol | 4.4.1.1 | G349_RS0110045 | -
O-succinylhomoserine lyase (elimination), reversible | H2O + O-Succinyl-L-homoserine <-> 2-Oxobutanoate + H+ + Ammonium + Succinate | cytosol | 4.2.99.9 | G349_RS0113910 | -
O-succinylhomoserine lyase reversible | L-cysteine + O-Succinyl-L-homoserine <-> L-cystathionine + H+ + Succinate | cytosol | 4.2.99.9 | G349_RS0113910 | -
cystathionine b-lyase | L-cystathionine + H2O -> L-homocysteine + Ammonium + Pyruvate | cytosol | 4.4.1.8 | 1278072.4.2496_18.peg | -
Methionine Synthase | 5-Methyltetrahydrofolate + L-homocysteine -> H+ + L-methionine + 5,6,7,8-Tetrahydrofolate | cytosol | 2.1.1.13 | - | -
Methionine Adenosyltransferase | ATP + H2O + L-methionine -> S-Adenosyl-L-methionine + phosphate + Diphosphate | cytosol | 2.5.1.6 | G349_RS0114590 | -
L-methionine-S-oxide reductase, reversible | L-Methionine Sulfoxide + Reduced thioredoxin <-> H2O + L-methionine + Oxidized thioredoxin | cytosol | 1.8.4.13, 1.8.4.14 | G349_RS0103080 or G349_RS0108765 | -
cysteine synthase (Thiosulfate) | O-Acetyl-L-serine + Reduced thioredoxin + thiosulfate(2-) <-> Acetate + L-cysteine + H+ + Sulfite + Oxidized thioredoxin | cytosol | 2.5.1.47 | G349_RS0114920 or G349_RS0109240 | -
Cysteine Desulfhydrase | L-cysteine + H2O -> Hydrogen sulfide + Ammonium + Pyruvate | cytosol | 4.4.1.1 | G349_RS0110045 or G349_RS0113905 | -
cysteine synthase | O-Acetyl-L-serine + Hydrogen sulfide -> Acetate + L-cysteine + H+ | cytosol | 2.5.1.47 | 1278072.4.1846_8.peg or 1278072.4.2674_5.peg | -
O-Acetyl-L-homoserine succinate-lyase (adding cysteine) | O-Acetyl-L-homoserine + L-cysteine -> Acetate + L-cystathionine + H+ | cytosol | 2.5.1.48 | 1278072.4.2497.peg | -
5 methyltetrahydropteroyltriglutamate homocysteine S methyltransferase | 5 Methyltetrahydropteroyltri L glutamate + L-homocysteine -> L-methionine + Tetrahydropteroyltri L glutamate | cytosol | 2.1.1.14 | 1278072.4.2494_18.peg | -
homoserine O-trans-acetylase | Acetyl-CoA + L-homoserine <-> O-Acetyl-L-homoserine + CoA | cytosol | 2.3.1.31 | 1278072.4.1138.peg | -
Serine acetyltransferase (EC 2.3.1.30) | Acetyl-CoA + L-serine -> O-Acetyl-L-serine + CoA | cytosol | 2.3.1.30 | 1278072.4.1636_3.peg or 1278072.4.1989_1.peg | -
L-Serine Ammonia-Lyase Ec:4.3.1.17 | L-serine -> Ammonium + Pyruvate | cytosol | 4.3.1.17 | G349_RS0100195 and G349_RS0100190 | -